AGORA2 Escherichia coli KTE89: Flavonoid, isoflavonoid, and polyphenol metabolism
Organism: Escherichia coli KTE89
23 reactions and 22 genes.

- S-Adenosyl-L-methionine + zymosterol <-> S-Adenosyl-L-homocysteine + Fecosterol + H+ in the cytosol. S-Adenosyl-L-methionine:zymosterol C-methyltransferase, encoded by A1W9_RS09690 or WP_000816232.1.
- S-Adenosyl-L-methionine + Cycloartenol <-> 24-Methylenecycloartanol + S-Adenosyl-L-homocysteine + H+ in the cytosol. S-Adenosyl-L-methionine: Cycloartenol Methyltransferase, encoded by WP_000816232.1 or A1W9_RS09690.
- Protein N6,N6-dimethyl-L-lysine + S-Adenosyl-L-methionine <-> Protein N6,N6,N6-trimethyl-L-lysine + S-Adenosyl-L-homocysteine in the cytosol. S-Adenosyl-L-methionine:cytochrome-c-L-lysine N6-methyltransferase, encoded by A1W9_RS12580.
- S-Adenosyl-L-methionine + Calmodulin L-lysine <-> S-Adenosyl-L-homocysteine + Calmodulin N6-methyl-L-lysine + H+ in the cytosol. S-Adenosyl-L-methionine:calmodulin-L-lysine N6-methyltransferase, encoded by A1W9_RS12580.
- 16-Methoxy-2,3-dihydro-3-hydroxytabersonine + S-Adenosyl-L-methionine <-> S-Adenosyl-L-homocysteine + Deacetoxyvindoline + H+ in the cytosol. S-adenosyl-L-methionine:16-methoxy-2,3-dihydro-3-hydroxytabersonine N-methyltransferase, encoded by WP_000805459.1 or A1W9_RS00330.
- S-Adenosyl-L-methionine + Apigenin <-> Acacetin + S-Adenosyl-L-homocysteine + H+ in the cytosol. S-Adenosyl-L-methionine:5,7,4-trihydroxyflavone 4-O-methyltransferase, encoded by A1W9_RS15730 or WP_000098896.1.
- Caffeoyl-CoA + Pelargonidin 3,5-di-beta-D-glucoside <-> CoA + H+ + Pelargonidin 3-glucoside 5-caffeoylglucoside in the cytosol. hydroxycinnamoyl-CoA:anthocyanidin 3,5-diglucoside 5-O-glucoside-6-O-hydroxycinnamoyltransferase, encoded by A1W9_RS04690.
- Caffeoyl-CoA + Delphinidin 3,5-diglucoside <-> CoA + Delphinidin 3-glucoside 5-caffoyl-glucoside + H+ in the cytosol. hydroxycinnamoyl-CoA:anthocyanidin 3,5-diglucoside 5-O-glucoside-6-O-hydroxycinnamoyltransferase, encoded by A1W9_RS04690.
- 4-coumaroyl-CoA(4-) + Pelargonidin 3,5-di-beta-D-glucoside <-> Pelargonidin 3-O-beta-D-glucoside 5-O-(6-coumaroyl-beta-D-glucoside) + CoA in the cytosol. hydroxycinnamoyl-CoA:anthocyanidin 3,5-diglucoside 5-O-glucoside-6-O-hydroxycinnamoyltransferase, encoded by A1W9_RS04690.
- 4-coumaroyl-CoA(4-) + Delphinidin 3,5-diglucoside <-> Delphinidin 3-O-beta-D-glucoside 5-O-(6-coumaroyl-beta-D-glucoside) + CoA in the cytosol. hydroxycinnamoyl-CoA:anthocyanidin 3,5-diglucoside 5-O-glucoside-6-O-hydroxycinnamoyltransferase, encoded by A1W9_RS04690.
- Caffeoyl-CoA + Cyanin <-> Cyanidin 3-glucoside 5-caffeoylglucoside + CoA + H+ in the cytosol. hydroxycinnamoyl-CoA:anthocyanidin 3,5-diglucoside 5-O-glucoside-6-O-hydroxycinnamoyltransferase, encoded by A1W9_RS04690.
- 4-coumaroyl-CoA(4-) + Cyanin <-> Cyanidin 3-O-beta-D-glucoside 5-O-(6-coumaroyl-beta-D-glucoside) + CoA in the cytosol. hydroxycinnamoyl-CoA:anthocyanidin 3,5-diglucoside 5-O-glucoside-6-O-hydroxycinnamoyltransferase, encoded by A1W9_RS04690.
- Kievitone hydrate <-> H2O + Kievitone in the cytosol. Kievitone-hydrate hydro-lyase, encoded by A1W9_RS17230.
- 4-Methylumbelliferyl acetate + H2O <-> Acetate + H+ + Hymecromone in the cytosol. 4-Methylumbelliferyl-acetate acylhydrolase, encoded by A1W9_RS21695 or WP_000801820.1.
- anthranilate + Malonyl-CoA <-> CoA + N-Malonylanthranilate in the cytosol. Malonyl-CoA:anthranilate N-malonyltransferase, encoded by WP_001186656.1 or A1W9_RS00180.
- NAD+ + (R)-Mandelate <-> Benzoylformate + H+ + NADH in the cytosol. (R)-mandelate:NAD+ 2-oxidoreductase, encoded by WP_001289178.1 or A1W9_RS06175 or WP_000799949.1.
- O2 + Quercetin <-> 2-Protocatechoylphloroglucinolcarboxylate + carbon monoxide in the cytosol. quercetin:oxygen 2,3-oxidoreductase (decyclizing), encoded by WP_000639817.1.
- H2O + NAD+ + (R)-(+)-Citronellal <-> Citronellate + 2 H+ + NADH in the cytosol. (R)-(+)-Citronellal:NAD+ Oxidoreductase, encoded by WP_001289178.1 or WP_000799949.1 or A1W9_RS06175.
- H2O + NAD+ + (S)-3,7-Dimethyloct-6-enal <-> Citronellate + 2 H+ + NADH in the cytosol. (S)-(-)-Citronellal:NAD+ Oxidoreductase, encoded by WP_000799949.1 or A1W9_RS06175 or WP_001289178.1.
- NADP+ + Thiomorpholine 3-carboxylate <-> 3,4-Dehydrothiomorpholine-3-carboxylate + H+ + NADPH in the cytosol. thiomorpholine-3-carboxylate:NADP+ 5,6-oxidoreductase, encoded by WP_001179443.1 or A1W9_RS19365 or WP_001028095.1.
- NAD+ + Thiomorpholine 3-carboxylate <-> 3,4-Dehydrothiomorpholine-3-carboxylate + H+ + NADH in the cytosol. thiomorpholine-3-carboxylate:NAD+ 5,6-oxidoreductase, encoded by WP_001028095.1 or A1W9_RS19365 or WP_001179443.1.
- Violaxanthin <-> Neoxanthin in the cytosol. violaxanthin-neoxanthin isomerase (epoxide-opening), encoded by A1W9_RS20280 or A1W9_RS01030.
- 9-cis-Neoxanthin <-> 9-cis-Violaxanthin in the cytosol. violaxanthin-neoxanthin isomerase (epoxide-opening), encoded by A1W9_RS20280 or A1W9_RS01030.